Glycolysis/gluconeogenesis in Staphylococcus aureus M0288
Subsystem of AGORA2 Staphylococcus aureus M0288, a genome-scale metabolic model of Staphylococcus aureus M0288, version 2.01. It holds 33 reactions and 33 genes.

1. 6-phospho-beta-glucosidase, EC 3.2.1.86
   H2O + Salicin 6-phosphate -> 2-(Hydroxymethyl)phenol + D-Glucose 6-phosphate  (cytosol)
   Genes: B960_RS16645
   MetaNetX MNXR68225

2. alpha-D-Glucose 6-phosphate ketol-isomerase, EC 5.3.1.9
   D-Glucose 6-phosphate <-> beta-D-glucose 6-phosphate  (cytosol)
   Genes: B960_RS06260
   MetaNetX MNXR69084

3. beta-D-Glucose 6-phosphate ketol-isomerase, EC 5.3.1.9
   beta-D-glucose 6-phosphate <-> D-Fructose 6-phosphate  (cytosol)
   Genes: B960_RS06260
   MetaNetX MNXR82946

4. Phosphofructokinase, EC 2.7.1.11
   ATP + D-Fructose 6-phosphate -> ADP + D-Fructose 1,6-bisphosphate + H+  (cytosol)
   Genes: 1224927.3.1242_22.peg
   MetaNetX MNXR102507

5. Fructose-Bisphosphate Aldolase, EC 4.1.2.13
   D-Fructose 1,6-bisphosphate <-> Dihydroxyacetone phosphate + Glyceraldehyde 3-phosphate  (cytosol)
   Genes: 1224927.3.1653_5.peg or 1224927.3.2133_4.peg
   Rhea 14732; KEGG R01068; MetaNetX MNXR99459

6. Triose-Phosphate Isomerase, EC 5.3.1.1
   Dihydroxyacetone phosphate <-> Glyceraldehyde 3-phosphate  (cytosol)
   Genes: 1224927.3.258_45.peg
   KEGG R01015; MetaNetX MNXR104918

7. Glyceraldehyde-3-Phosphate Dehydrogenase, EC 1.2.1.12, 1.2.1.59
   Glyceraldehyde 3-phosphate + NAD+ + phosphate <-> 3-Phospho-D-glyceroyl phosphate + H+ + NADH  (cytosol)
   Rhea 10303; KEGG R01061; MetaNetX MNXR100040

8. Acylphosphatase, EC 3.6.1.7
   3-Phospho-D-glyceroyl phosphate + H2O -> 3-Phospho-D-glycerate + H+ + phosphate  (cytosol)
   Genes: B960_RS08510
   KEGG R01515; MetaNetX MNXR95410

9. Phosphoglycerate Kinase, EC 2.7.2.3
   3-Phospho-D-glycerate + ATP <-> 3-Phospho-D-glyceroyl phosphate + ADP  (cytosol)
   Genes: 1224927.3.257_30.peg
   Rhea 14804; KEGG R01512; MetaNetX MNXR102538

10. D-Glyceraldehyde-3-phosphate:NADP+ oxidoreductase(phosphorylating), EC 1.2.1.13, 1.2.1.59
   Glyceraldehyde 3-phosphate + NADP+ + phosphate <-> 3-Phospho-D-glyceroyl phosphate + H+ + NADPH  (cytosol)
   Genes: 1224927.3.1231_15.peg or 1224927.3.1468_12.peg
   MetaNetX MNXR50925

11. Phosphoglycerate Mutase, EC 5.4.2.1, 5.4.2.11, 5.4.2.12
   D-Glycerate 2-phosphate <-> 3-Phospho-D-glycerate  (cytosol)
   Genes: 1224927.3.1947_33.peg or 1224927.3.259_34.peg
   Rhea 15904; KEGG R01518; MetaNetX MNXR102547

12. Fructose-Bisphosphatase, EC 3.1.3.11
   D-Fructose 1,6-bisphosphate + H2O -> D-Fructose 6-phosphate + phosphate  (cytosol)
   Genes: 1224927.3.2042_9.peg
   MetaNetX MNXR99465

13. Glucose-6-Phosphate Isomerase, EC 5.3.1.9
   D-Glucose 6-phosphate <-> D-Fructose 6-phosphate  (cytosol)
   Genes: 1224927.3.426_27.peg
   MetaNetX MNXR102535

14. Phosphoglucomutase, EC 5.4.2.2, 5.4.2.5, 5.4.2.8
   D-Glucose 1-phosphate <-> D-Glucose 6-phosphate  (cytosol)
   KEGG R08639; MetaNetX MNXR102548

15. Salicin 6 phosphate glucohydrolase, EC 3.2.1.86
   H2O + Salicin 6-phosphate -> 2-(Hydroxymethyl)phenol + beta-D-glucose 6-phosphate  (cytosol)
   Genes: B960_RS16645
   MetaNetX MNXR54928

16. Arbutin 6-phosphate glucohydrolase, EC 3.2.1.86
   Arbutin 6-phosphate + H2O -> D-Glucose 6-phosphate + Hydroquinone  (cytosol)
   Genes: B960_RS16645
   MetaNetX MNXR80352

17. Arbutin 6-phosphate glucohydrolase, EC 3.2.1.86
   Arbutin 6-phosphate + H2O -> beta-D-glucose 6-phosphate + Hydroquinone  (cytosol)
   Genes: B960_RS16645
   MetaNetX MNXR79708

18. alcohol dehydrogenase (ethanol), EC 1.1.1.1, 1.1.1.71
   Ethanol + NAD+ <-> Acetaldehyde + H+ + NADH  (cytosol)
   Genes: B960_RS16065 or B960_RS04575
   Rhea 25293; KEGG R00754; MetaNetX MNXR95725

19. Aldehyde Dehydrogenase (Acetaldehyde, NAD), EC 1.2.1.3, 1.2.1.5
   Acetaldehyde + H2O + NAD+ -> Acetate + 2 H+ + NADH  (cytosol)
   Genes: B960_RS12485 or B960_RS11585
   Rhea 25297; KEGG R00710; MetaNetX MNXR95749

20. Acetyl Coenzyme A Synthetase, EC 6.2.1.1
   Acetate + ATP + CoA -> Acetyl-CoA + AMP + Diphosphate  (cytosol)
   Genes: B960_RS10450
   Rhea 23179; KEGG R00235; MetaNetX MNXR95413

21. pyruvate dehydrogenase (dihydrolipoamide) reversible, EC 2.3.1.12
   S-Acetyldihydrolipoamide + CoA <-> Acetyl-CoA + dihydrolipoamide  (cytosol)
   Genes: B960_RS06905
   MetaNetX MNXR55828

22. pyruvate dehydrogenase (dihydrolipoamide dehydrogenase), EC 1.8.1.4
   dihydrolipoamide + NAD+ -> H+ + lipoamide + NADH  (cytosol)
   Genes: B960_RS09315 or B960_RS06910 or B960_RS04520
   MetaNetX MNXR55548

23. Thiamin diphosphate carboxylase
   Acetaldehyde + Thiamine diphosphate <-> Hydroxy ethyl Thiamin diphosphate  (cytosol)
   Genes: B960_RS16260
   MetaNetX MNXR73687

24. aldehyde dehydrogenase D glyceraldehyde NAD
   D-Glyceraldehyde + H2O + NAD+ -> D-glycerate + 2 H+ + NADH  (cytosol)
   Genes: B960_RS12485 or B960_RS11585

25. 6-phospho-beta-glucosidase, EC 3.2.1.86
   6-Phospho-beta-D-glucosyl-(1,4)-D-glucose + H2O -> D-Glucose 6-phosphate + D-glucose  (cytosol)
   Genes: B960_RS16645
   MetaNetX MNXR93692

26. aldose 1-epimerase (glucose), reversible, EC 5.1.3.3
   beta D-glucose <-> D-glucose  (cytosol)
   Genes: B960_RS13570
   MetaNetX MNXR93728

27. Hexokinase (D-Glucose:ATP), EC 2.7.1.1, 2.7.1.2
   ATP + D-glucose -> ADP + D-Glucose 6-phosphate + H+  (cytosol)
   Genes: B960_RS09455
   Rhea 17828; KEGG R00299; MetaNetX MNXR100612

28. Enolase, EC 4.2.1.11
   D-Glycerate 2-phosphate <-> H2O + Phosphoenolpyruvate  (cytosol)
   Genes: 1224927.3.260_3.peg
   Rhea 10167; KEGG R00658; MetaNetX MNXR97932

29. Pyruvate Kinase, EC 2.7.1.40
   ADP + H+ + Phosphoenolpyruvate -> ATP + Pyruvate  (cytosol)
   Genes: 1224927.3.1241_36.peg
   Rhea 18160; KEGG R00200; MetaNetX MNXR103371

30. L-Lactate Dehydrogenase, EC 1.1.1.27
   L-lactate + NAD+ <-> H+ + NADH + Pyruvate  (cytosol)
   Genes: B960_RS14860 or B960_RS16520
   Rhea 23447; KEGG R00703; MetaNetX MNXR101040

31. fructose-1-phosphate kinase, EC 2.7.1.56
   ATP + D-Fructose 1-phosphate -> ADP + D-Fructose 1,6-bisphosphate + H+  (cytosol)
   Genes: B960_RS05040 and B960_RS12880
   MetaNetX MNXR2301

32. ATPD-glucose 6-phosphotransferase, EC 2.7.1.1
   ATP + beta D-glucose -> ADP + beta-D-glucose 6-phosphate + H+  (cytosol)
   Genes: B960_RS09455
   MetaNetX MNXR5673

33. Phosphofructokinase, EC 2.7.1.11
   ATP + D-Tagatose 6-phosphate -> ADP + H+ + D-Tagatose 1,6-biphosphate  (cytosol)
   Genes: (B960_RS05040 and B960_RS12880) or B960_RS10280
   MetaNetX MNXR4173

Genes: B960_RS16645, B960_RS10450, B960_RS08510, B960_RS16065, B960_RS04575, B960_RS12485, B960_RS11585, 1224927.3.260_3.peg, 1224927.3.1653_5.peg, 1224927.3.2133_4.peg, 1224927.3.2042_9.peg, B960_RS05040, B960_RS12880, B960_RS06260, B960_RS13570, 1224927.3.1231_15.peg, 1224927.3.1468_12.peg, B960_RS09455, B960_RS14860, B960_RS16520, B960_RS06905, B960_RS09315, B960_RS06910, B960_RS04520, 1224927.3.1242_22.peg, B960_RS10280, 1224927.3.426_27.peg, 1224927.3.257_30.peg, 1224927.3.1947_33.peg, 1224927.3.259_34.peg, 1224927.3.1241_36.peg, B960_RS16260, 1224927.3.258_45.peg